One subsystem of AGORA2 Bacillus thuringiensis str Al Hakam, a genome-scale metabolic model of Bacillus thuringiensis str Al Hakam, version 2.01: 15 reactions and 8 genes.

1. 8-amino-7-oxononanoate synthase, EC 2.3.1.47
   L-alanine + H+ + Pimeloyl-CoA <-> 8-Amino-7-oxononanoate + CO2 + CoA  (cytosol)

2. adenosylmethionine-8-amino-7-oxononanoate transaminase, EC 2.6.1.62
   8-Amino-7-oxononanoate + S-Adenosyl-L-methionine <-> S-Adenosyl-4-methylthio-2-oxobutanoate + 7,8-Diaminononanoate  (cytosol)
   Genes: 412694.7.1313.peg or 412694.7.1657.peg or 412694.7.4135.peg

3. dethiobiotin synthase, EC 6.3.3.3
   ATP + CO2 + 7,8-Diaminononanoate -> ADP + Dethiobiotin + 3 H+ + phosphate  (cytosol)
   Genes: 412694.7.4134.peg

4. Biotin synthase, EC 2.8.1.6
   S-Adenosyl-L-methionine + Dethiobiotin + Sulfur -> Biotin + 5-Deoxyadenosine + H+ + L-methionine  (cytosol)
   Genes: 412694.7.4130.peg

5. biotin-carboxyl-carrier-protein:carbon-dioxide ligase (ADP-forming)
   Holocarboxylase (biotin covalent bound to Lys residue of apoC) + ATP + Bicarbonate -> ADP + Carboxybiotin-carboxyl-carrier protein + H+ + phosphate  (cytosol)
   Genes: BALH_RS20715 and unknown genes and BALH_RS20720

6. Malonyl-CoA methyltransferase BioC, EC 2.1.1.197
   S-Adenosyl-L-methionine + Malonyl-CoA -> S-Adenosyl-L-homocysteine + Malonyl-CoA methyl ester  (cytosol)

7. Malonyl-CoA condensation catalyzed by FabH
   H+ + Malonyl-[acyl-carrier protein] + Malonyl-CoA methyl ester -> 3-ketoglutaryl-ACP methyl ester + CO2 + CoA  (cytosol)

8. 3-ketoacyl-ACP-reductase (FabG)
   3-ketoglutaryl-ACP methyl ester + H+ + NADPH -> 3-hydroxyglutaryl-ACP methyl ester + NADP+  (cytosol)

9. 3-hydroxyacyl-ACP-dehydratase (FabZ)
   3-hydroxyglutaryl-ACP methyl ester -> Enoylglutaryl-ACP methyl ester + H2O  (cytosol)

10. Enoyl-ACP-reductase (FabI)
   Enoylglutaryl-ACP methyl ester + H+ + NADPH -> Glutaryl-ACP methyl ester + NADP+  (cytosol)

11. Glutaryl-ACP condensation catalyzed by FabB or FabF
   Glutaryl-ACP methyl ester + H+ + Malonyl-[acyl-carrier protein] -> 3-ketopimeloyl-ACP methyl ester + acyl carrier protein + CO2  (cytosol)

12. 3-ketoacyl-ACP-reductase (FabG)
   3-ketopimeloyl-ACP methyl ester + H+ + NADPH -> 3-hydroxypimeloyl-ACP methyl ester + NADP+  (cytosol)

13. 3-hydroxyacyl-ACP-dehydratase (FabZ)
   3-hydroxypimeloyl-ACP methyl ester -> Enoylpimeloyl-ACP methyl ester + H2O  (cytosol)

14. Enoyl-ACP-reductase (FabI)
   Enoylpimeloyl-ACP methyl ester + H+ + NADPH -> NADP+ + Pimeloyl-ACP methyl ester  (cytosol)

15. Cleavage of ester from pimeloyl-ACP methyl ester (BioH), EC 3.1.1.85
   H2O + Pimeloyl-ACP methyl ester -> H+ + methanol + Pimeloyl-ACP  (cytosol)
   Genes: 412694.7.4132_4.peg

Subsystem: Biotin metabolism